A KEGG organism pathway
Organism: Marinicellulosiphila megalodicopiae (Prokaryotes > Bacteria > other Gammaproteobacteria > Marinicellulosiphila)
Projected from a reference pathway through KEGG orthologs, so not all of it need apply to this organism.
Only part of this genome's gene assignments is listed here.

Reaction sequence 1:
1) UMP <=> UDP. ATP + UMP <=> ADP + UDP (R00158, EC 2.7.4.22). Catalysed by uridylate kinase: TYM08_P3376.
2) UDP <=> UTP. ATP + UDP <=> ADP + UTP (R00156, EC 2.7.4.6). Catalysed by nucleoside-diphosphate kinase: TYM08_P2276.
3) UTP => CTP. ATP + UTP + Ammonia <=> ADP + Orthophosphate + CTP (R00571, EC 6.3.4.2). Catalysed by CTP synthase: TYM08_P3556. Alternatively: ATP + UTP + L-Glutamine + H2O <=> ADP + Orthophosphate + CTP + L-Glutamate (R00573, EC 6.3.4.2). Catalysed by CTP synthase: TYM08_P3556.
4) CTP <=> CDP. ATP + CDP <=> ADP + CTP (R00570, EC 2.7.4.6). Catalysed by nucleoside-diphosphate kinase: TYM08_P2276.

Reaction sequence 2 (genes listed for only part of it):
1) Octanoyl-[acp] => [Lipoyl-carrier protein E2]-N6-octanoyl-L-lysine. Octanoyl-[acp] + Lipoyl-carrier protein E2 <=> [Lipoyl-carrier protein E2]-N6-octanoyl-L-lysine + Acyl-carrier protein (R12427, EC 2.3.1.181). Catalysed by lipoyl(octanoyl) transferase: TYM08_P0289.
2) [Lipoyl-carrier protein E2]-N6-octanoyl-L-lysine => Enzyme N6-(dihydrolipoyl)lysine. Reaction R12423.
3) From the substrate of step 1: Octanoyl-[acp] => [Glycine cleavage system H]-N6-octanoyl-L-lysine. Octanoyl-[acp] + Glycine cleavage system H <=> [Glycine cleavage system H]-N6-octanoyl-L-lysine + Acyl-carrier protein (R12428, EC 2.3.1.181). Catalysed by lipoyl(octanoyl) transferase: TYM08_P0289.
4) [Glycine cleavage system H]-N6-octanoyl-L-lysine => Dihydrolipoylprotein. Reaction R12424.

Further reactions:
* Cobyrinate => Cob(II)yrinate a,c diamide. Cobyrinate + 2 L-Glutamine + 2 ATP + 2 H2O <=> Cob(II)yrinate a,c diamide + 2 L-Glutamate + 2 ADP + 2 Orthophosphate (R05815, EC 6.3.5.11). Catalysed by cobyrinic acid a,c-diamide synthase: TYM08_P3671.
* Hydrogenobyrinate => Hydrogenobyrinate a,c diamide. Hydrogenobyrinate + 2 L-Glutamine + 2 ATP + 2 H2O <=> Hydrogenobyrinate a,c diamide + 2 Orthophosphate + 2 L-Glutamate + 2 ADP (R05224, EC 6.3.5.9). Catalysed by cobyrinic acid a,c-diamide synthase: TYM08_P3671.
* Uroporphyrinogen III => Coproporphyrinogen III. Uroporphyrinogen III <=> Coproporphyrinogen III + 4 CO2 (R03197, EC 4.1.1.37). Catalysed by uroporphyrinogen decarboxylase: TYM08_P3422.
* GTP => 2,5-Diamino-6-(5-phospho-D-ribosylamino)pyrimidin-4(3H)-one. GTP + 4 H2O <=> Formate + 2,5-Diamino-6-(5-phospho-D-ribosylamino)pyrimidin-4(3H)-one + 2 Orthophosphate (R00425, EC 3.5.4.25). Catalysed by 3,4-dihydroxy 2-butanone 4-phosphate synthase / GTP cyclohydrolase II: TYM08_P0226.
* D-Ribulose 5-phosphate => L-3,4-Dihydroxybutan-2-one 4-phosphate. D-Ribulose 5-phosphate <=> L-3,4-Dihydroxybutan-2-one 4-phosphate + Formate (R07281, EC 4.1.99.12). Catalysed by 3,4-dihydroxy 2-butanone 4-phosphate synthase / GTP cyclohydrolase II: TYM08_P0226.
* Demethylmenaquinol => Menaquinol. Demethylmenaquinol + S-Adenosyl-L-methionine <=> Menaquinol + S-Adenosyl-L-homocysteine (R09736, EC 2.1.1.163). Catalysed by demethylmenaquinone methyltransferase / 2-methoxy-6-polyprenyl-1,4-benzoquinol methylase: TYM08_P2017.
* 2-Polyprenyl-6-hydroxyphenol => 2-Polyprenyl-6-methoxyphenol. 2-Polyprenyl-6-hydroxyphenol + S-Adenosyl-L-methionine <=> 2-Polyprenyl-6-methoxyphenol + S-Adenosyl-L-homocysteine (R08769, EC 2.1.1.222). Catalysed by 2-polyprenyl-6-hydroxyphenyl methylase / 3-demethylubiquinone-9 3-methyltransferase: TYM08_P1040.
* 2-Polyprenyl-6-methoxyphenol => 2-Methoxy-6-all-trans-polyprenyl-1,4-benzoquinol. 2-Polyprenyl-6-methoxyphenol + Oxygen <=> 2-Methoxy-6-all-trans-polyprenyl-1,4-benzoquinol + H2O (R12658, EC 1.14.13.-). Catalysed by 2-octaprenyl-6-methoxyphenol hydroxylase: TYM08_P1829.
* 2-Methoxy-6-all-trans-polyprenyl-1,4-benzoquinol => 5-Methoxy-2-methyl-3-(all-trans-polyprenyl)benzene-1,4-diol. S-Adenosyl-L-methionine + 2-Methoxy-6-all-trans-polyprenyl-1,4-benzoquinol <=> S-Adenosyl-L-homocysteine + 5-Methoxy-2-methyl-3-(all-trans-polyprenyl)benzene-1,4-diol (R09737, EC 2.1.1.201). Catalysed by demethylmenaquinone methyltransferase / 2-methoxy-6-polyprenyl-1,4-benzoquinol methylase: TYM08_P2017.
* 3-Demethylubiquinol => Ubiquinol. S-Adenosyl-L-methionine + 3-Demethylubiquinol <=> S-Adenosyl-L-homocysteine + Ubiquinol (R12657, EC 2.1.1.64). Catalysed by 2-polyprenyl-6-hydroxyphenyl methylase / 3-demethylubiquinone-9 3-methyltransferase: TYM08_P1040.
* Dimethylbenzimidazole => N1-(5-Phospho-alpha-D-ribosyl)-5,6-dimethylbenzimidazole. Nicotinate D-ribonucleotide + Dimethylbenzimidazole <=> Nicotinate + N1-(5-Phospho-alpha-D-ribosyl)-5,6-dimethylbenzimidazole + H+ (R04148, EC 2.4.2.21). Catalysed by nicotinate-nucleotide--dimethylbenzimidazole phosphoribosyltransferase: TYM08_P2667.
* N1-(5-Phospho-alpha-D-ribosyl)-5,6-dimethylbenzimidazole => alpha-Ribazole. N1-(5-Phospho-alpha-D-ribosyl)-5,6-dimethylbenzimidazole + H2O <=> alpha-Ribazole + Orthophosphate (R04594, EC 3.1.3.73). Catalysed by alpha-ribazole phosphatase: TYM08_P2668.
* N-Carbamoyl-L-aspartate => (S)-Dihydroorotate. (S)-Dihydroorotate + H2O <=> N-Carbamoyl-L-aspartate (R01993, EC 3.5.2.3). Catalysed by dihydroorotase: TYM08_P2594.
* Pimeloyl-[acyl-carrier protein] => 8-Amino-7-oxononanoate. Pimeloyl-[acyl-carrier protein] + L-Alanine <=> 8-Amino-7-oxononanoate + Acyl-carrier protein + CO2 (R10124, EC 2.3.1.47). Catalysed by 8-amino-7-oxononanoate synthase: TYM08_P0882.
* Pimeloyl-CoA => 8-Amino-7-oxononanoate. Pimeloyl-CoA + L-Alanine <=> 8-Amino-7-oxononanoate + CoA + CO2 (R03210, EC 2.3.1.47). Catalysed by 8-amino-7-oxononanoate synthase: TYM08_P0882.
* ADP => ATP. ATP + NDP <=> ADP + Nucleoside triphosphate (R00331, EC 2.7.4.6). Catalysed by nucleoside-diphosphate kinase: TYM08_P2276.
* Fe-coproporphyrin III => Heme. Fe-coproporphyrin III + 2 S-Adenosyl-L-methionine <=> Heme + 2 CO2 + 2 5'-Deoxyadenosine + 2 L-Methionine (R12002, EC 1.3.98.6). Catalysed by AdoMet-dependent heme synthase: TYM08_P2910.
* UDP-glucuronate <=> UDP-D-galacturonate (R01385, EC 5.1.3.6). Catalysed by UDP-glucuronate 4-epimerase: TYM08_P0459.

Other genes on the map:
* TYM08_P0794: 2-amino-4-hydroxy-6-hydroxymethyldihydropteridine diphosphokinase [K00950; EC 2.7.6.3]

The pathway described above: Biosynthesis of cofactors - Marinicellulosiphila megalodicopiae
KEGG pathway mmeg01240
Class: Pathway map

Modules complete in this genome:
* Adenine ribonucleotide biosynthesis, IMP => ADP,ATP (M00049)
* Pyrimidine ribonucleotide biosynthesis, UMP => UDP/UTP,CDP/CTP (M00052)
* Ubiquinone biosynthesis, prokaryotes, chorismate (+ polyprenyl-PP) => ubiquinol (M00117)
* Heme biosynthesis, plants and bacteria, glutamate => heme (M00121)
* Cobalamin biosynthesis, cobyrinate a,c-diamide => cobalamin (M00122)
* Biotin biosynthesis, pimeloyl-ACP/CoA => biotin (M00123)
* Lipoic acid biosynthesis, plants and bacteria, octanoyl-ACP => dihydrolipoyl-E2/H (M00881)
